One subsystem of SRR9221904.asm1 (Gibbons-Lab/2021_microbiome_course_data), a genome-scale metabolic model of an organism or community that the file does not name: 6 reactions and 2 genes.
The model file names no subsystems; reactions are grouped by the subsystem or pathway that their identifiers have in BiGG, VMH, KEGG or MetaCyc, so a group may be only a fragment of its pathway.

reaction | equation | compartment | EC | gene rule | PMID
3-hydroxyacyl-CoA dehydratase (3-hydroxyisobutyryl-CoA) (mitochondria) | 2-Methylprop-2-enoyl-CoA + H2O => (S)-3-Hydroxyisobutyryl-CoA | cytosol | 4.2.1.17 | - | -
Methylcrotonoyl-CoA carboxylase | 3-Methylbut-2-enoyl-CoA + ATP + Bicarbonate => 3-Methylglutaconyl-CoA + ADP + H+ + Phosphate | cytosol | 6.4.1.4 | k79_101_220 | -
Methylglutaconyl-CoA hydratase | 3-Methylglutaconyl-CoA + H2O <=> Hydroxymethylglutaryl CoA | cytosol | 4.2.1.18 | - | -
2-oxoisovalerate dehydrogenase (acylating; 4-methyl-2-oxopentaoate) | 4-Methyl-2-oxopentanoate + CoA + NAD+ <=> CO2 + Isovaleryl-CoA + NADH | cytosol | 1.2.1.25 | k79_101_173 | -
2-oxoisovalerate dehydrogenase (acylating; 3-methyl-2-oxobutanoate) | 3-Methyl-2-oxobutanoate + CoA + NAD+ => CO2 + Isobutyryl-CoA + NADH | cytosol | 1.2.1.25 | k79_101_173 | -
2-oxoisovalerate dehydrogenase (acylating; 3-methyl-2-oxopentanoate) | (S)-3-Methyl-2-oxopentanoate + CoA + NAD+ => 2-Methylbutanoyl-CoA + CO2 + NADH | cytosol | 1.2.1.25 | k79_101_173 | -

Genes: k79_101_220, k79_101_173

Subsystem: Valine, leucine and isoleucine degradation